One subsystem of Model Exported from COBRA Toolbox (hongzhonglu/yeast_GEM_multi_omics_analysis), a genome-scale metabolic model of Saccharomyces cerevisiae S288C: 13 reactions and 21 genes.

- acetate + ATP + CoA => acetyl-CoA + AMP + diphosphate in the cytoplasm. acetyl-CoA synthetase, encoded by ACS1 or ACS2.
- acetate + ATP + CoA => acetyl-CoA + AMP + diphosphate in the cytoplasm. acetyl-CoA synthetase nuclear, encoded by ACS2.
- 2-oxoglutarate + acetyl-CoA + H2O => CoA + H+ + homocitrate in the cytoplasm. homocitrate synthase, encoded by LYS21 or LYS20. MetaNetX ID curated (PR #220)
- acetaldehyde + H2O + NADP(+) => acetate + 2 H+ + NADPH in the cytoplasm. aldehyde dehydrogenase (acetylaldehyde, NADP), encoded by ALD5 or ALD4.
- (R)-S-lactoylglutathione + H2O => (R)-lactate + glutathione + H+ in the cytoplasm. hydroxyacylglutathione hydrolase, encoded by GLO2.
- (R)-lactate + 2 ferricytochrome c => 2 ferrocytochrome c + pyruvate in the cytoplasm. (R)-lactate:ferricytochrome-c 2-oxidoreductase, encoded by (DLD1 and CYC7) or (DLD1 and CYC1) or (CYC7 and DLD3) or (DLD3 and CYC1). MetaNetX ID curated (PR #220)
- ATP + bicarbonate + pyruvate => ADP + H+ + oxaloacetate + phosphate in the cytoplasm. pyruvate carboxylase, encoded by PYC2 or PYC1.
- (R)-lactate + H+ <=> H2O + methylglyoxal in the cytoplasm. (R)-lactate hydro-lyase, encoded by HSP31 or SNO4 or HSP33 or HSP32. added after new annotation (PR #142)
- H+ + methylglyoxal + NADPH => (S)-lactaldehyde + NADP(+) in the cytoplasm. L-lactaldehyde:NADP+ 1-oxidoreductase, encoded by GRE3 or GRE2.
- (S)-lactaldehyde + H2O + NAD => (S)-lactate + 2 H+ + NADH in the cytoplasm. lactaldehyde dehydrogenase, encoded by GRE2.
- (S)-malate + NAD => CO2 + NADH + pyruvate in the cytoplasm. malic enzyme (NAD), encoded by MAE1.
- pyruvate + 2-hydroxyglutarate => (R)-lactate + 2-oxoglutarate in the cytoplasm. (R)-2-hydroxyglutarate:pyruvate oxidoreductase, encoded by DLD2 or DLD3.
- 2-oxoglutarate + acetyl-CoA + H2O => CoA + H+ + homocitrate in the cytoplasm. homocitrate synthase, encoded by LYS21 or LYS20. MetaNetX ID curated (PR #220)

Genes: DLD1, CYC7, CYC1, DLD3, ACS1, ACS2, ALD5, ALD4, LYS21, LYS20, GLO2, GRE3, GRE2, MAE1, PYC2, PYC1, HSP31, SNO4, HSP33, HSP32, DLD2

Subsystem: Pyruvate metabolism